Organism: Bacillus subtilis
Category: Metabolite Pathway / Metabolic
Propagated by homology from SMP0000812

Summary
The metabolism of L-arginine starts with the acetylation of L-glutamic acid resulting in a N-acetylglutamic acid while releasing a coenzyme A and a hydrogen ion. N-acetylglutamic acid is then phosphorylated via an ATP driven acetylglutamate kinase which yields a N-acetyl-L-glutamyl 5-phosphate. This compound undergoes a NDPH dependent reduction resulting in N-acetyl-L-glutamate 5-semialdehyde, which then reacts with L-glutamic acid through a acetylornithine aminotransferase / N-succinyldiaminopimelate aminotransferase to produce an N-acetylornithine. Next N-acetylornithine is deacetylated through a acetylornithine deacetylase yielding an ornithine. L-glutamine is used to synthesize carbamoyl phosphate through the interaction of L-glutamine, water, ATP, and hydrogen carbonate. This reaction yields ADP, L-glutamic acid, phosphate, and hydrogen ion. Carbamoyl phosphate and ornithine are used to catalyze the production of citrulline through an ornithine carbamoyltransferase. Citrulline reacts with L-aspartic acid through an ATP dependent enzyme, argininosuccinate synthase to produce pyrophosphate, AMP and argininosuccinic acid. Argininosussinic acid is then lyase to produce L-arginine and fumaric acid. L-arginine can be metabolized into succinic acid by two different sets of reactions: 1. Arginine reacts with succinyl-CoA through a arginine N-succinyltransferase resulting in N2-succinyl-L-arginine while releasing CoA and Hydrogen Ion. N2-succinyl-L-arginine is then dihydrolase to produce a N2-succinyl-L-ornithine through a N-succinylarginine dihydrolase which in turn reacts with oxoglutaric acid through succinylornithine transaminase resulting in L-glutamic acid and N2-succinyl-L-glutamic acid 5-semialdehyde. Next N2-succinyl-L-glutamic acid 5-semialdehyde reacts with a NAD dependent dehydrogenase resulting in N2-succinylglutamate and releases NADH and hydrogen ion. Finally, N2-succinylglutamate reacts with water through a succinylglutamate desuccinylase resulting in L-glutamic acid and a succinic acid. The succinic acid is then incorporated in the TCA cycle 2. Argine reacts with carbon dioxide and a hydrogen ion through a biodegradative arginine decarboxylase, resulting in Agmatine. Agmatine is transformed into putrescine by reacting with water and an agmatinase, and releasing urea. Putrescine can be metabolized by reaction with either l-glutamic acid or oxoglutaric acid. If putrescine reacts with L-glutamic acid, it reacts through an ATP mediated gamma-glutamylputrescine producing a hydrogen ion, ADP, phosphate and gamma-glutamyl-L-putrescine. Gamma-glutamyl-L-putrescine is reduced via interactions with oxygen, water and a gamma-glutamylputrescine oxidoreductase resulting in ammonium, hydrogen peroxide and 4-gamma-glutamylamino butanal. Dehydrogenated through a NADP mediated reaction lead by gamma-glutamyl-gamma-aminobutaryaldehyde dehydrogenase, 4-gamma-glutamylamino butanal is converted into hydrogen ions, NADPH and 4-glutamylamino butanoate. In turn, the latter compound reacts with water through a gamma-glutamyl-gamma-aminobutyrate hydrolase resulting in L-glutamic acid and Gamma aminobutyric acid. On the other hand, if putrescine reacts with oxoglutaric acid through a putrescine aminotransferase, it results in L-glutamic acid, and a 4-aminobutyraldehyde, which continues and reacts with water through a NAD dependent gamma aminobutyraldehyde dehydrogenase resulting in hydrogen ion, NADH and gamma-aminobutyric acid. Gamma Aaminobutyric acid reacts with oxoglutaric acid through 4-aminobutyrate aminotransferase resulting in L-glutamic acid and succinic acid semialdehyde. Succinic acid semialdehyde then reacts with either NADP or NAD to produce succinic acid through succinate-semialdehyde dehydrogenase or aldehyde dehydrogenase-like protein yneI respectively. Succinic acid can then be integrated in the TCA cycle.

Pathway: Arginine Metabolism (SMP0666878)